One subsystem of AGORA2 Enterococcus faecalis TX4000, a genome-scale metabolic model of Enterococcus faecalis TX4000, version 2.01: 5 reactions and 10 genes.

1. O-Acylcarnitine acylhydrolase
   Water + O-Acylcarnitine <-> R total + L-Carnitine + proton  (cytosol)
   Genes: HMPREF9496_RS13505 or WP_002392280.1

2. Acetyl Coenzyme A Carboxylase, EC 6.4.1.2
   Acetyl-CoA + ATP + Bicarbonate -> ADP + proton + Malonyl-CoA + hydrogenphosphate  (cytosol)
   Genes: HMPREF9496_RS07785
   Rhea 11311; KEGG R00742; MetaNetX MNXR95219

3. Malonyl Coenzyme A-Acp Transacylase, EC 2.3.1.85
   acyl carrier protein + Malonyl-CoA <-> Coenzyme A + Malonyl-[acyl-carrier protein]  (cytosol)
   Genes: HMPREF9496_RS04435 or WP_002384023.1
   MetaNetX MNXR35619

4. Acetyl Coenzyme A Acp Transacylase, EC 2.3.1.38
   acyl carrier protein + Acetyl-CoA <-> Acetyl-ACP + Coenzyme A  (cytosol)
   Genes: (HMPREF9496_RS04445 or HMPREF9496_RS16350) and HMPREF9496_RS04420
   MetaNetX MNXR35617

5. Palmitoyl-CoA:retinol O-acyltransferase
   O2 + Palmitoyl-CoA (n-C16:0CoA) + All-trans-Retinol -> Retinyl Palmitate + Coenzyme A + Water  (cytosol)
   Genes: WP_002355836.1 or HMPREF9496_RS09665

Genes: HMPREF9496_RS13505, WP_002392280.1, HMPREF9496_RS07785, HMPREF9496_RS04445, HMPREF9496_RS16350, HMPREF9496_RS04420, HMPREF9496_RS04435, WP_002384023.1, WP_002355836.1, HMPREF9496_RS09665

Subsystem: Fatty acid oxidation